One subsystem of Generated by homology with MetaCyc database (JunGeng/Microbiota-D3), a genome-scale metabolic model of Fusobacterium mortiferum ATCC 9817: 3 reactions and 3 genes.

- 5-METHYL-THF-GLU-N + L-homocysteine → L-methionine + H4PteGlun in the system. cob(I)alamin-dependent methionine synthase (EC 2.1.1.13), encoded by WP_106991881.1.
- ATP + L-aspartate → ADP + L-aspartyl-4-phosphate in the system. aspartate kinase;aspartokinase (EC 2.7.2.4), encoded by C4N19_RS08245 [WP_005884876.1].
- L-aspartate 4-semialdehyde + NADP+ + phosphate ⇌ L-aspartyl-4-phosphate + NADPH + H+ in the system. aspartate semialdehyde dehydrogenase;aspartate-beta-semialdehyde dehydrogenase;aspartate-semialdehyde dehydrogenase (EC 1.2.1.11), encoded by C4N19_RS08240 [WP_005884874.1].

Subsystem: L-methionine biosynthesis IV (archaea)